Murein Recycling in an organism or community that the file does not name
Subsystem of GCF_000008765.1-checkpoint (canc1993/cheshire-gapfilling), a genome-scale metabolic model of an organism or community that the file does not name. It holds 27 reactions and 32 genes.
The model file names no subsystems; reactions are grouped by the subsystem or pathway that their identifiers have in BiGG, VMH, KEGG or MetaCyc, so a group may be only a fragment of its pathway.

1. D-alanine-D-alanine dipeptidase, EC 3.4.13.22
   D-Alanyl-D-alanine + H2O → 2 D-Alanine  (cytosol)
   Genes: NP_348676.1

2. Murein D,D-endopeptidase (murein5px4p) (periplasm)
   H2O + Two disacharide linked murein units, pentapeptide crosslinked tetrapeptide (A2pm->D-ala) (middle of chain) → Two linked disacharide pentapeptide and tetrapeptide murein units (uncrosslinked, middle of chain)  (periplasm)
   Genes: NP_347629.1

3. Murein D,D-endopeptidase (murein4px4px4p) (periplasm)
   H2O + Three disacharide linked murein units (tetrapeptide crosslinked tetrapeptide (A2pm->D-ala) & tetrapeptide corsslinked tetrapeptide (A2pm->D-ala)) (middle of chain) → Three disacharide linked murein units (tetrapeptide crosslinked tetrapeptide (A2pm->D-ala), one uncrosslinked tetrapaptide) (middle of chain)  (periplasm)
   Genes: NP_347629.1

4. Murein lytic transglycosylase (murein4px4p4p) (periplasm)
   Three disacharide linked murein units (tetrapeptide crosslinked tetrapeptide (A2pm->D-ala), one uncrosslinked tetrapaptide) (middle of chain) → N-Acetyl-D-glucosamine(anhydrous)N-Acetylmuramyl-tetrapeptide + Two disacharide linked murein units, tetrapeptide corsslinked tetrapeptide (A2pm->D-ala) (middle of chain)  (periplasm)
   Genes: NP_349284.1

5. N-Acetyl-D-glucosamine(anhydrous)N-Acetylmuramyl-tetrapeptide amidase (periplasm)
   N-Acetyl-D-glucosamine(anhydrous)N-Acetylmuramyl-tetrapeptide + H2O → L-alanine-D-glutamate-meso-2,6-diaminoheptanedioate-D-alanine + N-Acetyl-D-glucosamine(anhydrous)N-Acetylmuramic acid  (periplasm)
   Genes: G_NP_348447_1 or NP_349692.1

6. Tetrapeptide (LalaDgluMdapDala) transport via ABC system (periplasm)
   ATP [cytosol] + H2O [cytosol] + L-alanine-D-glutamate-meso-2,6-diaminoheptanedioate-D-alanine [periplasm] → L-alanine-D-glutamate-meso-2,6-diaminoheptanedioate-D-alanine [cytosol] + ADP [cytosol] + H+ [cytosol] + Phosphate [cytosol]
   Genes: G_NP_350215_1 or NP_350219.1 or (G_NP_346821_1 and NP_350223.1) or (G_NP_346821_1 and NP_350226.1) or (G_NP_346822_1 and NP_350220.1) or (G_NP_348944_1 and NP_350219.1) or (G_NP_350215_1 and NP_350219.1) or (G_NP_350215_1 and NP_350220.1) or (G_NP_350215_1 and NP_350226.1) or (G_NP_350218_1 and YP_008920793.1) or (G_NP_350219_1 and NP_350220.1) or (G_NP_350219_1 and YP_008920793.1) or (G_NP_350220_1 and NP_350221.1) or (G_NP_350220_1 and NP_350226.1) or (G_NP_350220_1 and YP_008920793.1) or (G_NP_350226_1 and YP_008920793.1) or (G_NP_346821_1 and NP_350214.1 and NP_350225.1) or (G_NP_346822_1 and NP_350214.1 and NP_350224.1) or (G_NP_346822_1 and NP_350220.1 and NP_350226.1) or (G_NP_350212_1 and NP_350214.1 and NP_350218.1) or (G_NP_350214_1 and NP_350218.1 and NP_350219.1) or (G_NP_350215_1 and NP_350218.1 and NP_350219.1) or (G_NP_350215_1 and NP_350219.1 and NP_350226.1) or (G_NP_350218_1 and NP_350219.1 and YP_008920793.1) or (G_NP_350218_1 and NP_350220.1 and YP_008920793.1) or (G_NP_350219_1 and NP_350226.1 and YP_008920793.1) or (G_NP_350220_1 and NP_350223.1 and NP_350226.1) or (G_NP_350220_1 and NP_350226.1 and YP_008920793.1) or (G_NP_346821_1 and NP_350220.1 and NP_350223.1 and YP_008920793.1) or (G_NP_348944_1 and NP_350220.1 and NP_350226.1 and YP_008920793.1) or (G_NP_349780_1 and NP_350219.1 and NP_350220.1 and NP_350226.1) or (G_NP_350212_1 and NP_350214.1 and NP_350223.1 and YP_008920793.1) or (G_NP_350212_1 and NP_350215.1 and NP_350223.1 and NP_350226.1) or (G_NP_350214_1 and NP_350219.1 and NP_350223.1 and YP_008920793.1) or (G_NP_350215_1 and NP_350218.1 and NP_350219.1 and NP_350226.1) or (G_NP_350218_1 and NP_350219.1 and NP_350220.1 and NP_350226.1) or (G_NP_350219_1 and NP_350220.1 and NP_350223.1 and YP_008920793.1) or (G_NP_350219_1 and NP_350220.1 and NP_350226.1 and YP_008920793.1) or (G_NP_350219_1 and NP_350223.1 and NP_350226.1 and YP_008920793.1)

7. UDP-N-acetylmuramate:L-alanyl-gamma-D-glutamyl-meso-diaminopimelate-D-alanine ligase
   L-alanine-D-glutamate-meso-2,6-diaminoheptanedioate-D-alanine + ATP + UDP-N-acetylmuramate → ADP + H+ + Phosphate + UDP-N-acetylmuramoyl-L-alanyl-D-gamma-glutamyl-meso-2,6-diaminopimelate-D-alanine  (cytosol)

8. UDP-N-acetylmuramoyl-L-alanyl-D-gamma-glutamyl-meso-2,6-diaminopimelate-D-alanine L,D-carboxypeptidase
   H2O + UDP-N-acetylmuramoyl-L-alanyl-D-gamma-glutamyl-meso-2,6-diaminopimelate-D-alanine → D-Alanine + UDP-N-acetylmuramoyl-L-alanyl-D-gamma-glutamyl-meso-2,6-diaminopimelate  (cytosol)

9. GlcNAc-anhMurNAc tetrapeptide transport in via proton symport (periplasm)
   N-Acetyl-D-glucosamine(anhydrous)N-Acetylmuramyl-tetrapeptide [periplasm] + H+ [periplasm] → N-Acetyl-D-glucosamine(anhydrous)N-Acetylmuramyl-tetrapeptide [cytosol] + H+ [cytosol]

10. N-Acetyl-D-glucosamine(anhydrous)N-Acetylmuramyl-tetrapeptide amidase
   N-Acetyl-D-glucosamine(anhydrous)N-Acetylmuramyl-tetrapeptide + H2O → L-alanine-D-glutamate-meso-2,6-diaminoheptanedioate-D-alanine + N-Acetyl-D-glucosamine(anhydrous)N-Acetylmuramic acid  (cytosol)
   Genes: NP_348447.1

11. N-Acetyl-D-glucosamine(anhydrous)N-Acetylmuramyl beta -1,4-N-acetylglucosaminidase
   N-Acetyl-D-glucosamine(anhydrous)N-Acetylmuramic acid + H2O → N-Acetyl-D-glucosamine + 1,6-anhydrous-N-Acetylmuramate  (cytosol)
   Genes: NP_346824.1

12. N-acetylglucosamine kinase, EC 2.7.1.59
   N-Acetyl-D-glucosamine + ATP → N-Acetyl-D-glucosamine 6-phosphate + ADP + H+  (cytosol)

13. 1,6-anhydrous-N-Acetylmuramate kinase
   1,6-anhydrous-N-Acetylmuramate + ATP + H2O → N-acetylmuramate 6-phosphate + ADP + H+  (cytosol)

14. N-Acetyl-D-glucosamine(anhydrous)N-Acetylmuramyl-tetrapeptide beta -1,4-N-acetylglucosaminidase
   N-Acetyl-D-glucosamine(anhydrous)N-Acetylmuramyl-tetrapeptide + H2O → N-Acetyl-D-glucosamine + 1,6-anhydrous-N-Acetylmuramyl-tetrapeptide  (cytosol)
   Genes: NP_346824.1

15. Anhydrous-N-Acetylmuramyl-tetrapeptide amidase
   1,6-anhydrous-N-Acetylmuramyl-tetrapeptide + H2O → L-alanine-D-glutamate-meso-2,6-diaminoheptanedioate-D-alanine + 1,6-anhydrous-N-Acetylmuramate  (cytosol)
   Genes: NP_348447.1

16. Murein D,D-endopeptidase (murein4px4p) (periplasm)
   H2O + Two disacharide linked murein units, tetrapeptide corsslinked tetrapeptide (A2pm->D-ala) (middle of chain) → Two linked disacharide tetrapeptide murein units (uncrosslinked, middle of chain)  (periplasm)
   Genes: NP_347629.1

17. Murein lytic transglycosylase (murein4p4p) (periplasm)
   Two linked disacharide tetrapeptide murein units (uncrosslinked, middle of chain) → 2 N-Acetyl-D-glucosamine(anhydrous)N-Acetylmuramyl-tetrapeptide  (periplasm)
   Genes: NP_349284.1

18. Murein L,D-endopeptidase (murein5px3p) (periplasm)
   H2O + Two disacharide linked murein units, pentapeptide corsslinked tripeptide (A2pm->A2pm) (middle of chain) → Two linked disacharide pentapeptide and tripeptide murein units (uncrosslinked, middle of chain)  (periplasm)
   Genes: NP_349026.1

19. Murein lytic transglycosylase (murein4p3p) (periplasm)
   Two linked disacharide tetrapeptide and tripeptide murein units (uncrosslinked, middle of chain) → N-Acetyl-D-glucosamine(anhydrous)N-Acetylmuramyl-tripeptide + N-Acetyl-D-glucosamine(anhydrous)N-Acetylmuramyl-tetrapeptide  (periplasm)
   Genes: NP_349284.1

20. N-Acetyl-D-glucosamine(anhydrous)N-Acetylmuramyl-tripeptide amidase (periplasm)
   N-Acetyl-D-glucosamine(anhydrous)N-Acetylmuramyl-tripeptide + H2O → L-alanine-D-glutamate-meso-2,6-diaminoheptanedioate + N-Acetyl-D-glucosamine(anhydrous)N-Acetylmuramic acid  (periplasm)
   Genes: G_NP_348447_1 or NP_349692.1

21. Tripeptide (LalaDgluMdap) transport via ABC system (periplasm)
   ATP [cytosol] + H2O [cytosol] + L-alanine-D-glutamate-meso-2,6-diaminoheptanedioate [periplasm] → L-alanine-D-glutamate-meso-2,6-diaminoheptanedioate [cytosol] + ADP [cytosol] + H+ [cytosol] + Phosphate [cytosol]
   Genes: G_NP_350217_1 or NP_350218.1 or NP_350219.1 or NP_350220.1 or NP_350226.1 or (G_NP_346821_1 and NP_350223.1) or (G_NP_346822_1 and NP_350220.1) or (G_NP_348944_1 and NP_350219.1) or (G_NP_350217_1 and NP_350219.1) or (G_NP_350218_1 and NP_350219.1) or (G_NP_350218_1 and NP_350220.1) or (G_NP_350219_1 and NP_350220.1) or (G_NP_350220_1 and NP_350226.1) or (G_NP_346821_1 and NP_350214.1 and NP_350225.1) or (G_NP_346821_1 and NP_350217.1 and NP_350223.1) or (G_NP_346821_1 and NP_350217.1 and NP_350226.1) or (G_NP_346821_1 and NP_350220.1 and NP_350223.1) or (G_NP_346822_1 and NP_350214.1 and NP_350224.1) or (G_NP_346822_1 and NP_350220.1 and NP_350226.1) or (G_NP_348944_1 and NP_350220.1 and NP_350226.1) or (G_NP_350212_1 and NP_350223.1 and NP_350226.1) or (G_NP_350217_1 and NP_350218.1 and NP_350219.1) or (G_NP_350217_1 and NP_350219.1 and NP_350226.1) or (G_NP_350217_1 and NP_350220.1 and NP_350221.1) or (G_NP_350217_1 and NP_350220.1 and NP_350226.1) or (G_NP_350219_1 and NP_350220.1 and NP_350223.1) or (G_NP_350219_1 and NP_350220.1 and NP_350226.1) or (G_NP_350220_1 and NP_350223.1 and NP_350226.1) or (G_NP_349780_1 and NP_350219.1 and NP_350220.1 and NP_350226.1) or (G_NP_350212_1 and NP_350214.1 and NP_350217.1 and NP_350218.1) or (G_NP_350212_1 and NP_350214.1 and NP_350217.1 and NP_350223.1) or (G_NP_350214_1 and NP_350217.1 and NP_350218.1 and NP_350219.1) or (G_NP_350214_1 and NP_350217.1 and NP_350219.1 and NP_350223.1) or (G_NP_350217_1 and NP_350218.1 and NP_350219.1 and NP_350226.1) or (G_NP_350217_1 and NP_350219.1 and NP_350223.1 and NP_350226.1) or (G_NP_350218_1 and NP_350219.1 and NP_350220.1 and NP_350226.1)

22. UDP-N-acetylmuramate:L-alanyl-gamma-D-glutamyl-meso-diaminopimelate ligase
   L-alanine-D-glutamate-meso-2,6-diaminoheptanedioate + ATP + UDP-N-acetylmuramate → ADP + H+ + Phosphate + UDP-N-acetylmuramoyl-L-alanyl-D-gamma-glutamyl-meso-2,6-diaminopimelate  (cytosol)

23. GlcNAc-anhMurNAc tripeptide transport in via proton symport (periplasm)
   N-Acetyl-D-glucosamine(anhydrous)N-Acetylmuramyl-tripeptide [periplasm] + H+ [periplasm] → N-Acetyl-D-glucosamine(anhydrous)N-Acetylmuramyl-tripeptide [cytosol] + H+ [cytosol]

24. N-Acetyl-D-glucosamine(anhydrous)N-Acetylmuramyl-tripeptide amidase
   N-Acetyl-D-glucosamine(anhydrous)N-Acetylmuramyl-tripeptide + H2O → L-alanine-D-glutamate-meso-2,6-diaminoheptanedioate + N-Acetyl-D-glucosamine(anhydrous)N-Acetylmuramic acid  (cytosol)
   Genes: NP_348447.1

25. N-Acetyl-D-glucosamine(anhydrous)N-Acetylmuramyl-tripeptide beta -1,4-N-acetylglucosaminidase
   N-Acetyl-D-glucosamine(anhydrous)N-Acetylmuramyl-tripeptide + H2O → N-Acetyl-D-glucosamine + 1,6-anhydrous-N-Acetylmuramyl-tripeptide  (cytosol)
   Genes: NP_346824.1

26. Anhydrous-N-Acetylmuramyl-tripeptide amidase
   1,6-anhydrous-N-Acetylmuramyl-tripeptide + H2O → L-alanine-D-glutamate-meso-2,6-diaminoheptanedioate + 1,6-anhydrous-N-Acetylmuramate  (cytosol)
   Genes: NP_348447.1

27. Murein lytic transglycosylase (murein3p3p) (periplasm)
   Two linked disacharide tripeptide murein units (uncrosslinked, middle of chain) → 2 N-Acetyl-D-glucosamine(anhydrous)N-Acetylmuramyl-tripeptide  (periplasm)
   Genes: NP_349284.1